A KEGG organism pathway
Organism: Pseudomonas aeruginosa PAO581 (Prokaryotes > Bacteria > other Gammaproteobacteria > Pseudomonas)
Genes are placed on KEGG's reference pathway by orthology. The organism may not use every step.

Genes:
- M801_3773: D-ala-D-ala dipeptidase family protein [K08641; EC 3.4.13.22]
- M801_4199: D-alanine--D-alanine ligase family protein [K01921; EC 6.3.2.4]
- ddl (M801_4420): D-alanine--D-alanine ligase [K01921; EC 6.3.2.4]
- alr (M801_5347): alanine racemase [K01775; EC 5.1.1.1]
- alr (M801_4965): alanine racemase [K01775; EC 5.1.1.1]
- murF (M801_4426): UDP-N-acetylmuramoyl-tripeptide--D-alanyl-D-alanine ligase family protein [K01929; EC 6.3.2.10]
- mraY (M801_4425): phospho-N-acetylmuramoyl-pentapeptide-transferase [K01000; EC 2.7.8.13]
- murG (M801_4422): undecaprenyldiphospho-muramoylpentapeptide beta-N-acetylglucosaminyltransferase [K02563; EC 2.4.1.227]
- M801_773: vanW like family protein [K18346]

This pathway is Vancomycin resistance - Pseudomonas aeruginosa PAO581.
KEGG pathway paeo01502
Class: Human Diseases > Drug resistance: antimicrobial
